BiGGr 562_45678: Murein Biosynthesis
Organism: Escherichia coli (genome 562.45678)
15 reactions and 19 genes.
The model file names no subsystems; reactions are grouped by the subsystem or pathway that their identifiers have in BiGG, VMH, KEGG or MetaCyc, so a group may be only a fragment of its pathway.

reaction | equation | compartment | EC | gene rule | PMID
__Ecoli_panGEMs__MPTG: Murein polymerizing transglycosylase | 2 undecaprenyldiphospho-N-acetyl-(N-acetylglucosaminyl)muramoyl-L-alanyl-D-gamma-glutamyl-meso-2,6-diaminopimeloyl-D-alanyl-D-alanine(4-) [cytosol] -> Two linked disacharide pentapeptide murein units (uncrosslinked, middle of chain) [periplasm] + 2 hydron [cytosol] + 2 ditrans,polycis-undecaprenyl diphosphate(3-) [cytosol] | several | - | (LFMAKBMB_02787 and LFMAKBMB_03742 and LFMAKBMB_00506) or (LFMAKBMB_00315 and LFMAKBMB_02787 and LFMAKBMB_03742) or (LFMAKBMB_01258 and LFMAKBMB_02787 and LFMAKBMB_03742) or (LFMAKBMB_03684 and LFMAKBMB_02787 and LFMAKBMB_03742) | -
__Ecoli_panGEMs__MPTG2: Murein polymerizing transglycosylase 2 (three linked units) | Two linked disacharide pentapeptide murein units (uncrosslinked, middle of chain) [periplasm] + undecaprenyldiphospho-N-acetyl-(N-acetylglucosaminyl)muramoyl-L-alanyl-D-gamma-glutamyl-meso-2,6-diaminopimeloyl-D-alanyl-D-alanine(4-) [cytosol] -> Three linked disacharide pentapeptide murein units (uncrosslinked, middle of chain) [periplasm] + hydron [cytosol] + ditrans,polycis-undecaprenyl diphosphate(3-) [cytosol] | several | - | (LFMAKBMB_03684 and LFMAKBMB_02787 and LFMAKBMB_03742) or (LFMAKBMB_02787 and LFMAKBMB_03742 and LFMAKBMB_00506) or (LFMAKBMB_00315 and LFMAKBMB_02787 and LFMAKBMB_03742) or (LFMAKBMB_01258 and LFMAKBMB_02787 and LFMAKBMB_03742) | -
__Ecoli_panGEMs__MCTP2App: Murein crosslinking transpeptidase 1A:(A2pm->D-ala) (periplasm) | Three linked disacharide pentapeptide murein units (uncrosslinked, middle of chain) -> Three disacharide linked murein units (pentapeptide crosslinked tetrapeptide (A2pm->D-ala) tetrapeptide corsslinked tetrapeptide (A2pm->D-ala)) (middle of chain) + 2 D-alanine | periplasm | - | (LFMAKBMB_03216 and LFMAKBMB_03747 and LFMAKBMB_00315) or (LFMAKBMB_03216 and LFMAKBMB_03747 and LFMAKBMB_03684) | -
__Ecoli_panGEMs__MDDCP2pp: Murein D,D-carboxypeptidase (murein5px4px4p) (periplasm) | Three disacharide linked murein units (pentapeptide crosslinked tetrapeptide (A2pm->D-ala) tetrapeptide corsslinked tetrapeptide (A2pm->D-ala)) (middle of chain) + water -> Three disacharide linked murein units (tetrapeptide crosslinked tetrapeptide (A2pm->D-ala) & tetrapeptide corsslinked tetrapeptide (A2pm->D-ala)) (middle of chain) + D-alanine | periplasm | - | LFMAKBMB_03219 or LFMAKBMB_00532 or LFMAKBMB_03012 or LFMAKBMB_01747 or LFMAKBMB_01341 or LFMAKBMB_03465 | -
__Ecoli_panGEMs__MCTP1App: Murein crosslinking transpeptidase 1A:(A2pm->D-ala) (periplasm) | Two linked disacharide pentapeptide murein units (uncrosslinked, middle of chain) -> Two disacharide linked murein units, pentapeptide crosslinked tetrapeptide (A2pm->D-ala) (middle of chain) + D-alanine | periplasm | - | (LFMAKBMB_03216 and LFMAKBMB_03747 and LFMAKBMB_00315) or (LFMAKBMB_03216 and LFMAKBMB_03747 and LFMAKBMB_03684) | -
__Ecoli_panGEMs__MDDCP1pp: Murein D,D-carboxypeptidase (murein5px4p) (periplasm) | Two disacharide linked murein units, pentapeptide crosslinked tetrapeptide (A2pm->D-ala) (middle of chain) + water -> Two disacharide linked murein units, tetrapeptide corsslinked tetrapeptide (A2pm->D-ala) (middle of chain) + D-alanine | periplasm | - | LFMAKBMB_03219 or LFMAKBMB_00532 or LFMAKBMB_03012 or LFMAKBMB_01747 or LFMAKBMB_03465 or LFMAKBMB_01341 | -
__Ecoli_panGEMs__MLDCP1App: Murein L,D-carboxypeptidase (murein5px4p) (periplasm) | Two disacharide linked murein units, pentapeptide crosslinked tetrapeptide (A2pm->D-ala) (middle of chain) + water -> Two disacharide linked murein units, tripeptide crosslinked tetrapeptide (A2pm->D-ala) (middle of chain) + D-alanyl-D-alanine zwitterion | periplasm | - | LFMAKBMB_02926 or LFMAKBMB_01787 or LFMAKBMB_02742 or LFMAKBMB_02098 or LFMAKBMB_03033 | -
__Ecoli_panGEMs__MCTP1Bpp: Murein crosslinking transpeptidase 1B:(A2pm->A2pm) (periplasm) | Two linked disacharide pentapeptide murein units (uncrosslinked, middle of chain) -> Two disacharide linked murein units, pentapeptide corsslinked tripeptide (A2pm->A2pm) (middle of chain) + D-alanyl-D-alanine zwitterion | periplasm | - | LFMAKBMB_02098 or LFMAKBMB_02926 | -
__Ecoli_panGEMs__MLDCP3App: Murein L,D-carboxypeptidase (murein5px3p) (periplasm) | Two disacharide linked murein units, pentapeptide corsslinked tripeptide (A2pm->A2pm) (middle of chain) + water -> Two disacharide linked murein units, tripeptide crosslinked tripeptide (A2pm->A2pm) (middle of chain) + D-alanyl-D-alanine zwitterion | periplasm | - | LFMAKBMB_02926 or LFMAKBMB_01787 or LFMAKBMB_02742 or LFMAKBMB_02098 or LFMAKBMB_03033 | -
__Ecoli_panGEMs__MDDCP3pp: Murein D,D-carboxypeptidase (murein5p5p) (periplasm) | Two linked disacharide pentapeptide murein units (uncrosslinked, middle of chain) + water -> Two linked disacharide pentapeptide and tetrapeptide murein units (uncrosslinked, middle of chain) + D-alanine | periplasm | - | LFMAKBMB_03219 or LFMAKBMB_00532 or LFMAKBMB_03012 or LFMAKBMB_01747 or LFMAKBMB_01341 or LFMAKBMB_03465 | -
__Ecoli_panGEMs__MDDCP4pp: Murein D,D-carboxypeptidase (murein5p4p) (periplasm) | Two linked disacharide pentapeptide and tetrapeptide murein units (uncrosslinked, middle of chain) + water -> Two linked disacharide tetrapeptide murein units (uncrosslinked, middle of chain) + D-alanine | periplasm | - | LFMAKBMB_03219 or LFMAKBMB_00532 or LFMAKBMB_03012 or LFMAKBMB_01747 or LFMAKBMB_01341 or LFMAKBMB_03465 | -
__Ecoli_panGEMs__MLDCP1Bpp: Murein L,D-carboxypeptidase (murein4p4p) (periplasm) | Two linked disacharide tetrapeptide murein units (uncrosslinked, middle of chain) + water -> Two linked disacharide tetrapeptide and tripeptide murein units (uncrosslinked, middle of chain) + D-alanine | periplasm | - | LFMAKBMB_02926 or LFMAKBMB_01787 or LFMAKBMB_02742 or LFMAKBMB_02098 or LFMAKBMB_03033 | -
__Ecoli_panGEMs__MLDCP2Bpp: Murein L,D-carboxypeptidase (murein4p3p) (periplasm) | Two linked disacharide tetrapeptide and tripeptide murein units (uncrosslinked, middle of chain) + water -> Two linked disacharide tripeptide murein units (uncrosslinked, middle of chain) + D-alanine | periplasm | - | LFMAKBMB_02742 or LFMAKBMB_03033 or LFMAKBMB_01787 or LFMAKBMB_02098 or LFMAKBMB_02926 | -
__Ecoli_panGEMs__MLDCP2App: Murein L,D-carboxypeptidase (murein5p5p) (periplasm) | Two linked disacharide pentapeptide murein units (uncrosslinked, middle of chain) + water -> Two linked disacharide pentapeptide and tripeptide murein units (uncrosslinked, middle of chain) + D-alanyl-D-alanine zwitterion | periplasm | - | LFMAKBMB_02742 or LFMAKBMB_02098 or LFMAKBMB_03033 or LFMAKBMB_02926 or LFMAKBMB_01787 | -
__Ecoli_panGEMs__MDDCP5pp: Murein D,D-carboxypeptidase (murein5p3p) (periplasm) | Two linked disacharide pentapeptide and tripeptide murein units (uncrosslinked, middle of chain) + water -> Two linked disacharide tetrapeptide and tripeptide murein units (uncrosslinked, middle of chain) + D-alanine | periplasm | - | LFMAKBMB_03219 or LFMAKBMB_00532 or LFMAKBMB_03012 or LFMAKBMB_01747 or LFMAKBMB_01341 or LFMAKBMB_03465 | -

Genes: LFMAKBMB_03219, LFMAKBMB_00532, LFMAKBMB_03012, LFMAKBMB_01747, LFMAKBMB_03465, LFMAKBMB_01341, LFMAKBMB_02787, LFMAKBMB_03742, LFMAKBMB_00506, LFMAKBMB_00315, LFMAKBMB_01258, LFMAKBMB_03684, LFMAKBMB_03216, LFMAKBMB_03747, LFMAKBMB_02098, LFMAKBMB_02926, LFMAKBMB_02742, LFMAKBMB_03033, LFMAKBMB_01787